One subsystem of GCA_000011065.1 (dienerlab/2026_strain_course), a genome-scale metabolic model of an organism or community that the file does not name: 11 reactions and 7 genes.

- Phosphoenolpyruvate + UDP-N-acetylglucosamine -> Phosphate + UDP-N-acetylglucosamine enolpyruvate in the cytosol. Phosphoenolpyruvate:UDP-N-acetyl-D-glucosamine 1-carboxyvinyl-transferase (EC 2.5.1.7), encoded by AE015928_1_2058.
- H+ + NADH + UDP-N-acetylglucosamine enolpyruvate -> NAD + UDP-MurNAc in the cytosol. UDP-N-acetylmuramate:NADP+ oxidoreductase (EC 1.3.1.98), encoded by AE015928_1_1404.
- ATP + L-Alanine + UDP-MurNAc -> H+ + ADP + Phosphate + UDP-N-acetylmuramoyl-L-alanine in the cytosol. UDP-N-acetylmuramate:L-alanine ligase (ADP-forming) (EC 6.3.2.8), encoded by AE015928_1_3534.
- ATP + D-Glutamate + UDP-N-acetylmuramoyl-L-alanine -> H+ + ADP + Phosphate + UDP-N-acetylmuramoyl-L-alanyl-D-glutamate in the cytosol. UDP-N-acetylmuramoyl-L-alanine:D-glutamate ligase(ADP-forming) (EC 6.3.2.9), encoded by AE015928_1_3538.
- ATP + L-Lysine + UDP-N-acetylmuramoyl-L-alanyl-D-glutamate -> H+ + ADP + Phosphate + UDP-N-acetylmuramoyl-L-alanyl-D-glutamyl-L-lysine in the cytosol. UDP-N-acetylmuramoyl-L-alanyl-D-glutamate:L-lysine gamma-ligase (ADP-forming) (EC 6.3.2.7), encoded by AE015928_1_3541.
- ATP + Ala-Ala + UDP-N-acetylmuramoyl-L-alanyl-D-glutamyl-L-lysine -> H+ + ADP + Phosphate + UDP-N-acetylmuramoyl-L-alanyl-D-glutamyl-L-lysyl-D-alanyl-D-alanine in the cytosol. UDP-N-acetylmuramoyl-L-alanyl-D-glutamyl-L-lysine:alanyl-D-alanine ligase (ADP-forming) (EC 6.3.2.10), encoded by AE015928_1_3737.
- ATP + L-Lysine + UDP-N-acetylmuramoyl-L-alanyl-D-glutamate -> H+ + ADP + Phosphate + UDP-N-acetylmuramoyl-L-alanyl-gamma-D-glutamyl-L-lysine in the cytosol. UDP-N-acetylmuramoyl-L-alanyl-D-glutamate:L-lysine ligase (EC 6.3.2.7), encoded by AE015928_1_3541.
- ATP + Ala-Ala + UDP-N-acetylmuramoyl-L-alanyl-gamma-D-glutamyl-L-lysine -> H+ + ADP + Phosphate + UDPMurAc(oyl-L-Ala-D-gamma-Glu-L-Lys-D-Ala-D-Ala) in the cytosol. UDP-N-acetylmuramoyl-L-alanyl-D-glutamyl-L-lysine:alanyl-D-alanine (EC 6.3.2.10), encoded by AE015928_1_3737.
- H+ + NADPH + UDP-N-acetylglucosamine enolpyruvate -> NADP + UDP-MurNAc in the cytosol. UDP-N-acetylmuramate:NADP+ oxidoreductase (EC 1.3.1.98), encoded by AE015928_1_1404.
- ATP + 2 D-Alanine -> H+ + ADP + Phosphate + Ala-Ala in the cytosol. D-AlanineD-Alanine ligase (ADP-forming) (EC 6.3.2.4), encoded by AE015928_1_3806.
- ATP + Ala-Ala + UDP-N-acetylmuramoyl-L-alanyl-D-gamma-glutamyl-meso-2-6-diaminopimelate -> H+ + ADP + Phosphate + UDP-N-acetylmuramoyl-L-alanyl-D-glutamyl-6-carboxy-L-lysyl-D-alanyl- D-alanine in the cytosol. UDP-N-acetylmuramoyl-L-alanyl-D-glutamyl-meso-2,6-diaminoheptanedioate:D-alanyl-D-alanine ligase(ADP-forming) (EC 6.3.2.10), encoded by AE015928_1_3737.

Subsystem: UDP-N-acetylmuramoyl-pentapeptide biosynthesis II (lysine-containing)